A KEGG organism pathway
Organism: Pseudarthrobacter quantipunctorum (Prokaryotes > Bacteria > Actinomycetota > Pseudarthrobacter)
The steps and any description are KEGG's general ones. This genome's genes are matched to them by orthology.
Only part of this genome's gene assignments is listed here. (part 2 of 4)

[Reaction sequence 26]
(1) Starch <=> D-Glucose 1-phosphate. Starch + Orthophosphate <=> Amylose + D-Glucose 1-phosphate (R02111, EC 2.4.1.1). Catalysed by glycogen phosphorylase: glgP (WHH00_15045); 4-alpha-glucanotransferase: malQ (WHH00_16745); glycogen debranching enzyme: glgX (WHH00_15065).
(2) D-Glucose 1-phosphate <=> D-Glucose 6-phosphate (R08639, EC 5.4.2.2). Catalysed by phosphoglucomutase: pgm.

[Reaction sequence 27 (genes listed for only part of it)]
(1) D-Glucose 1-phosphate <=> dTDP-glucose. dTTP + D-Glucose 1-phosphate <=> Diphosphate + dTDP-glucose (R02328, EC 2.7.7.24). Catalysed by glucose-1-phosphate thymidylyltransferase: rfbA (WHH00_06390).
(2) dTDP-glucose <=> dTDP-4-oxo-6-deoxy-D-glucose. dTDP-glucose <=> dTDP-4-oxo-6-deoxy-D-glucose + H2O (R06513, EC 4.2.1.46). Catalysed by dTDP-glucose 4,6-dehydratase: rfbB (WHH00_06385).
(3) dTDP-4-oxo-6-deoxy-D-glucose <=> dTDP-4-dehydro-beta-L-rhamnose. Reaction R06514.
(4) dTDP-4-dehydro-beta-L-rhamnose <=> dTDP-L-rhamnose. Reaction R02777.

[Reaction sequence 28 (genes listed for only part of it)]
(1) D-Fructose 6-phosphate <=> D-Mannose 6-phosphate. D-Mannose 6-phosphate <=> D-Fructose 6-phosphate (R00772, EC 5.3.1.8). Catalysed by mannose-6-phosphate isomerase: manA (WHH00_12865).
(2) D-Mannose 6-phosphate <=> D-Mannose 1-phosphate. Reaction R01818.
(3) D-Mannose 1-phosphate <=> GDP-mannose. GTP + D-Mannose 1-phosphate <=> Diphosphate + GDP-mannose (R00885, EC 2.7.7.13). Catalysed by mannose-1-phosphate guanylyltransferase: WHH00_13130.

[Reaction sequence 29 (genes listed for only part of it)]
(1) GTP <=> Formamidopyrimidine nucleoside triphosphate. GTP + H2O <=> Formamidopyrimidine nucleoside triphosphate (R00428, EC 3.5.4.16). Catalysed by GTP cyclohydrolase IA: folE (WHH00_17365).
(2) Formamidopyrimidine nucleoside triphosphate <=> 2,5-Diaminopyrimidine nucleoside triphosphate. Formamidopyrimidine nucleoside triphosphate + H2O <=> 2,5-Diaminopyrimidine nucleoside triphosphate + Formate (R05046, EC 3.5.4.16). Catalysed by GTP cyclohydrolase IA: folE.
(3) 2,5-Diaminopyrimidine nucleoside triphosphate <=> 2,5-Diamino-6-(5'-triphosphoryl-3',4'-trihydroxy-2'-oxopentyl)-amino-4-oxopyrimidine (R05048, EC 3.5.4.16). Catalysed by GTP cyclohydrolase IA: folE.
(4) 2,5-Diamino-6-(5'-triphosphoryl-3',4'-trihydroxy-2'-oxopentyl)-amino-4-oxopyrimidine <=> 7,8-Dihydroneopterin 3'-triphosphate. 7,8-Dihydroneopterin 3'-triphosphate + H2O <=> 2,5-Diamino-6-(5'-triphosphoryl-3',4'-trihydroxy-2'-oxopentyl)-amino-4-oxopyrimidine (R04639, EC 3.5.4.16). Catalysed by GTP cyclohydrolase IA: folE.
(5) 7,8-Dihydroneopterin 3'-triphosphate <=> Dihydroneopterin phosphate. Reaction R04638.
(6) Dihydroneopterin phosphate <=> 7,8-Dihydroneopterin. Reaction R04621.
(7) 7,8-Dihydroneopterin <=> 6-(Hydroxymethyl)-7,8-dihydropterin. 7,8-Dihydroneopterin <=> Glycolaldehyde + 6-(Hydroxymethyl)-7,8-dihydropterin (R03504, EC 4.1.2.25). Catalysed by 7,8-dihydroneopterin aldolase/epimerase/oxygenase: folB (WHH00_17355).
(8) 6-(Hydroxymethyl)-7,8-dihydropterin <=> 6-Hydroxymethyl-7,8-dihydropterin diphosphate. ATP + 6-(Hydroxymethyl)-7,8-dihydropterin <=> AMP + 6-Hydroxymethyl-7,8-dihydropterin diphosphate (R03503, EC 2.7.6.3). Catalysed by 2-amino-4-hydroxy-6-hydroxymethyldihydropteridine diphosphokinase: folK (WHH00_17350).
(9) From the product of step 7: 6-(Hydroxymethyl)-7,8-dihydropterin <=> Dihydropteroate. 6-(Hydroxymethyl)-7,8-dihydropterin + 4-Aminobenzoate <=> Dihydropteroate + H2O (R03066, EC 2.5.1.15). Catalysed by dihydropteroate synthase: folP (WHH00_17360).
(10) From the product of step 8: 6-Hydroxymethyl-7,8-dihydropterin diphosphate <=> Dihydropteroate. 6-Hydroxymethyl-7,8-dihydropterin diphosphate + 4-Aminobenzoate <=> Diphosphate + Dihydropteroate (R03067, EC 2.5.1.15). Catalysed by dihydropteroate synthase: folP.
(11) Dihydropteroate <=> Dihydrofolate. ATP + Dihydropteroate + L-Glutamate <=> ADP + Orthophosphate + Dihydrofolate (R02237, EC 6.3.2.12, 6.3.2.17). Catalysed by dihydrofolate synthase / folylpolyglutamate synthase: WHH00_07735.
(12) Dihydrofolate <=> Tetrahydrofolate. Reaction R00936 or R00939.

[Reaction sequence 30 (genes listed for only part of it)]
(1) CO2 + D-Ribulose 1,5-bisphosphate <=> 3-Phospho-D-glycerate. Reaction R00024.
(2) 3-Phospho-D-glycerate <=> 3-Phospho-D-glyceroyl phosphate. Reaction R01512.
(3) 3-Phospho-D-glyceroyl phosphate <=> D-Glyceraldehyde 3-phosphate. Reaction R01061 (WHH00_07525), as in step 6 of reaction sequence 5.
(4) D-Glyceraldehyde 3-phosphate <=> Glycerone phosphate. Reaction R01015 (tpiA), as in step 5 of reaction sequence 5.
(5) D-Glyceraldehyde 3-phosphate + Glycerone phosphate <=> D-Fructose 1,6-bisphosphate. Reaction R01068 (fbaA), as in step 4 of reaction sequence 5.
(6) D-Fructose 1,6-bisphosphate <=> D-Fructose 6-phosphate. D-Fructose 1,6-bisphosphate + H2O <=> D-Fructose 6-phosphate + Orthophosphate (R00762, EC 3.1.3.11). Catalysed by fructose-1,6-bisphosphatase II: glpX (WHH00_12875).
(7) D-Fructose 6-phosphate + D-Glyceraldehyde 3-phosphate <=> D-Erythrose 4-phosphate + D-Xylulose 5-phosphate. Reaction R01067.
(8) D-Erythrose 4-phosphate + Glycerone phosphate <=> Sedoheptulose 1,7-bisphosphate. Sedoheptulose 1,7-bisphosphate <=> Glycerone phosphate + D-Erythrose 4-phosphate (R01829, EC 4.1.2.13). Catalysed by fructose-bisphosphate aldolase, class II: fbaA.
(9) From the product of step 7: D-Erythrose 4-phosphate + D-Fructose 6-phosphate <=> Sedoheptulose 7-phosphate + D-Glyceraldehyde 3-phosphate. Reaction R08575 (tal), as in step 2 of reaction sequence 19.
(10) From the product of step 8: Sedoheptulose 1,7-bisphosphate <=> Sedoheptulose 7-phosphate. Reaction R01845.
(11) Sedoheptulose 7-phosphate + D-Glyceraldehyde 3-phosphate <=> D-Ribose 5-phosphate + D-Xylulose 5-phosphate. Reaction R01641.
(12) D-Ribose 5-phosphate <=> D-Ribulose 5-phosphate. Reaction R01056 (WHH00_17970), as in step 5 of reaction sequence 19.
(13) From the product of step 11: D-Xylulose 5-phosphate <=> D-Ribulose 5-phosphate. Reaction R01529 (rpe), as in step 4 of reaction sequence 19.
(14) D-Ribulose 5-phosphate <=> D-Ribulose 1,5-bisphosphate. Reaction R01523.

[Reaction sequence 31 (genes listed for only part of it)]
(1) Acetyl-CoA + Oxaloacetate <=> Citrate. Reaction R00351 (WHH00_05755), as in step 1 of reaction sequence 9.
(2) Citrate <=> Isocitrate. Reaction R01325 (WHH00_10770), as in step 2 of reaction sequence 9. Then: Reaction R01900 (WHH00_10770), as in step 2 of reaction sequence 9. Alternatively: Reaction R01324 (WHH00_10770), as in step 2 of reaction sequence 9.
(3) Isocitrate <=> 2-Oxoglutarate. Reaction R01899 then R00268 or R00267 or R00709.
(4) 2-Oxoglutarate + Enzyme N6-(lipoyl)lysine => [Dihydrolipoyllysine-residue succinyltransferase] S-succinyldihydrolipoyllysine. 2-Oxoglutarate + Thiamin diphosphate <=> 3-Carboxy-1-hydroxypropyl-ThPP + CO2 (R00621, EC 1.2.4.2). Catalysed by multifunctional 2-oxoglutarate metabolism enzyme: WHH00_06550. Then: 3-Carboxy-1-hydroxypropyl-ThPP + Enzyme N6-(lipoyl)lysine <=> [Dihydrolipoyllysine-residue succinyltransferase] S-succinyldihydrolipoyllysine + Thiamin diphosphate (R03316, EC 1.2.4.2). Catalysed by multifunctional 2-oxoglutarate metabolism enzyme: WHH00_06550. Alternatively: 2-Oxoglutarate + Enzyme N6-(lipoyl)lysine <=> [Dihydrolipoyllysine-residue succinyltransferase] S-succinyldihydrolipoyllysine + CO2 (R01700, EC 1.2.4.2). Catalysed by multifunctional 2-oxoglutarate metabolism enzyme: WHH00_06550.
(5) [Dihydrolipoyllysine-residue succinyltransferase] S-succinyldihydrolipoyllysine => Succinyl-CoA + Enzyme N6-(dihydrolipoyl)lysine. Succinyl-CoA + Enzyme N6-(dihydrolipoyl)lysine <=> CoA + [Dihydrolipoyllysine-residue succinyltransferase] S-succinyldihydrolipoyllysine (R02570, EC 2.3.1.61). Catalysed by multifunctional 2-oxoglutarate metabolism enzyme: WHH00_06550.
(6) Enzyme N6-(dihydrolipoyl)lysine <=> Enzyme N6-(lipoyl)lysine. Enzyme N6-(dihydrolipoyl)lysine + NAD+ <=> Enzyme N6-(lipoyl)lysine + NADH + H+ (R07618, EC 1.8.1.4). Catalysed by dihydrolipoyl dehydrogenase: lpdA.
(7) Succinyl-CoA <=> Succinate. ATP + Succinate + CoA <=> ADP + Orthophosphate + Succinyl-CoA (R00405, EC 6.2.1.5). Catalysed by succinyl-CoA synthetase alpha subunit: sucD (WHH00_14655); succinyl-CoA synthetase beta subunit: sucC (WHH00_14660).
(8) Succinate <=> Fumarate. Quinone + Succinate <=> Hydroquinone + Fumarate (R02164, EC 1.3.5.1). Catalysed by succinate dehydrogenase flavoprotein subunit: sdhA (WHH00_13145); succinate dehydrogenase cytochrome b subunit: sdhC (WHH00_13135).
(9) Fumarate <=> (S)-Malate. Reaction R01082.
(10) (S)-Malate <=> Oxaloacetate. Reaction R00342 or R00361.

[Reaction sequence 32 (genes listed for only part of it)]
(1) beta-D-Glucose 6-phosphate <=> D-Glucono-1,5-lactone 6-phosphate. Reaction R02736 or R10907.
(2) D-Glucono-1,5-lactone 6-phosphate <=> 6-Phospho-D-gluconate. D-Glucono-1,5-lactone 6-phosphate + H2O <=> 6-Phospho-D-gluconate (R02035, EC 3.1.1.31). Catalysed by 6-phosphogluconolactonase: pgl (WHH00_09615).
(3) 6-Phospho-D-gluconate <=> D-Ribulose 5-phosphate. 6-Phospho-D-gluconate + NADP+ <=> D-Ribulose 5-phosphate + CO2 + NADPH + H+ (R01528, EC 1.1.1.44). Catalysed by 6-phosphogluconate dehydrogenase: gndA (WHH00_07475), gnd (WHH00_18505). Alternatively: 6-Phospho-D-gluconate + NAD+ <=> D-Ribulose 5-phosphate + CO2 + NADH + H+ (R10221, EC 1.1.1.343). Catalysed by 6-phosphogluconate dehydrogenase: gndA, gnd.
(4) D-Ribulose 5-phosphate <=> D-Xylulose 5-phosphate. Reaction R01529 (rpe), as in step 4 of reaction sequence 19.
(5) From the product of step 3: D-Ribulose 5-phosphate <=> D-Ribose 5-phosphate. Reaction R01056 (WHH00_17970), as in step 5 of reaction sequence 19.
(6) D-Ribose 5-phosphate + D-Xylulose 5-phosphate <=> Sedoheptulose 7-phosphate + D-Glyceraldehyde 3-phosphate. Reaction R01641.
(7) Sedoheptulose 7-phosphate + D-Glyceraldehyde 3-phosphate <=> D-Erythrose 4-phosphate + D-Fructose 6-phosphate. Reaction R08575 (tal), as in step 2 of reaction sequence 19.
(8) D-Erythrose 4-phosphate + D-Xylulose 5-phosphate <=> D-Fructose 6-phosphate + D-Glyceraldehyde 3-phosphate. Reaction R01067.
(9) D-Fructose 6-phosphate <=> alpha-D-Glucose 6-phosphate. Reaction R13199.
(10) alpha-D-Glucose 6-phosphate <=> beta-D-Glucose 6-phosphate. Reaction R02739.

[Reaction sequence 33 (genes listed for only part of it)]
(1) L-Glutamate <=> L-Glutamyl-tRNA(Glu). tRNA(Glu) + L-Glutamate + ATP <=> L-Glutamyl-tRNA(Glu) + Diphosphate + AMP (R05578, EC 6.1.1.17). Catalysed by glutamyl-tRNA synthetase: gltX (WHH00_07140), gluQRS (WHH00_19345).
(2) L-Glutamyl-tRNA(Glu) <=> (S)-4-Amino-5-oxopentanoate. Reaction R04109.
(3) (S)-4-Amino-5-oxopentanoate <=> 5-Aminolevulinate. 5-Aminolevulinate <=> (S)-4-Amino-5-oxopentanoate (R02272, EC 5.4.3.8). Catalysed by glutamate-1-semialdehyde 2,1-aminomutase: hemL (WHH00_05990).
(4) 5-Aminolevulinate <=> Porphobilinogen. 2 5-Aminolevulinate <=> Porphobilinogen + 2 H2O (R00036, EC 4.2.1.24). Catalysed by porphobilinogen synthase: hemB (WHH00_05980).
(5) Porphobilinogen <=> Hydroxymethylbilane. 4 Porphobilinogen + H2O <=> Hydroxymethylbilane + 4 Ammonia (R00084, EC 2.5.1.61). Catalysed by hydroxymethylbilane synthase: hemC (WHH00_05970).
(6) Hydroxymethylbilane <=> Uroporphyrinogen III. Reaction R03165.
(7) Uroporphyrinogen III <=> Coproporphyrinogen III. Uroporphyrinogen III <=> Coproporphyrinogen III + 4 CO2 (R03197, EC 4.1.1.37). Catalysed by uroporphyrinogen decarboxylase: hemE (WHH00_05945).
(8) Coproporphyrinogen III <=> Protoporphyrinogen IX. Reaction R03220 or R06895.
(9) Protoporphyrinogen IX <=> Protoporphyrin. Protoporphyrinogen IX + 3 Oxygen <=> Protoporphyrin + 3 Hydrogen peroxide (R03222, EC 1.3.3.4). Catalysed by protoporphyrinogen/coproporphyrinogen III oxidase: hemG (WHH00_05950).
(10) Protoporphyrin <=> Heme. Reaction R00310.

[Reaction sequence 34 (genes listed for only part of it)]
(1) D-Glyceraldehyde 3-phosphate + Pyruvate <=> 1-Deoxy-D-xylulose 5-phosphate. Pyruvate + D-Glyceraldehyde 3-phosphate <=> 1-Deoxy-D-xylulose 5-phosphate + CO2 (R05636, EC 2.2.1.7). Catalysed by 1-deoxy-D-xylulose-5-phosphate synthase: dxs (WHH00_10765).
(2) 1-Deoxy-D-xylulose 5-phosphate <=> 2-C-Methyl-D-erythritol 4-phosphate. 2-C-Methyl-D-erythritol 4-phosphate + NADP+ <=> 1-Deoxy-D-xylulose 5-phosphate + NADPH + H+ (R05688, EC 1.1.1.267). Catalysed by 1-deoxy-D-xylulose-5-phosphate reductoisomerase: dxr (WHH00_11915).
(3) 2-C-Methyl-D-erythritol 4-phosphate <=> 4-(Cytidine 5'-diphospho)-2-C-methyl-D-erythritol. Reaction R05633.
(4) 4-(Cytidine 5'-diphospho)-2-C-methyl-D-erythritol <=> 2-Phospho-4-(cytidine 5'-diphospho)-2-C-methyl-D-erythritol. 4-(Cytidine 5'-diphospho)-2-C-methyl-D-erythritol + ATP <=> 2-Phospho-4-(cytidine 5'-diphospho)-2-C-methyl-D-erythritol + ADP (R05634, EC 2.7.1.148). Catalysed by 4-diphosphocytidyl-2-C-methyl-D-erythritol kinase: WHH00_12730.
(5) 2-Phospho-4-(cytidine 5'-diphospho)-2-C-methyl-D-erythritol <=> 2-C-Methyl-D-erythritol 2,4-cyclodiphosphate. 2-Phospho-4-(cytidine 5'-diphospho)-2-C-methyl-D-erythritol <=> 2-C-Methyl-D-erythritol 2,4-cyclodiphosphate + CMP (R05637, EC 4.6.1.12). Catalysed by 2-C-methyl-D-erythritol 2,4-cyclodiphosphate synthase: ispF (WHH00_15080).
(6) 2-C-Methyl-D-erythritol 2,4-cyclodiphosphate <=> 1-Hydroxy-2-methyl-2-butenyl 4-diphosphate. 2-C-Methyl-D-erythritol 2,4-cyclodiphosphate + 2 Reduced ferredoxin <=> 1-Hydroxy-2-methyl-2-butenyl 4-diphosphate + H2O + 2 Oxidized ferredoxin (R08689, EC 1.17.7.1). Catalysed by (E)-4-hydroxy-3-methylbut-2-enyl-diphosphate synthase: ispG (WHH00_11885). Alternatively: 1-Hydroxy-2-methyl-2-butenyl 4-diphosphate + H2O + Oxidized flavodoxin <=> 2-C-Methyl-D-erythritol 2,4-cyclodiphosphate + Reduced flavodoxin (R10859, EC 1.17.7.3). Catalysed by (E)-4-hydroxy-3-methylbut-2-enyl-diphosphate synthase: ispG.
(7) 1-Hydroxy-2-methyl-2-butenyl 4-diphosphate <=> Isopentenyl diphosphate. Reaction R05884.
(8) Isopentenyl diphosphate <=> Dimethylallyl diphosphate. Reaction R01123.

[Reaction sequence 35 (genes listed for only part of it)]
(1) L-Glutamyl-tRNA(Glu) <=> (S)-4-Amino-5-oxopentanoate. Reaction R04109.
(2) (S)-4-Amino-5-oxopentanoate <=> 5-Aminolevulinate. Reaction R02272 (hemL), as in step 3 of reaction sequence 33.
(3) 5-Aminolevulinate <=> Porphobilinogen. Reaction R00036 (hemB), as in step 4 of reaction sequence 33.
(4) Porphobilinogen <=> Hydroxymethylbilane. Reaction R00084 (hemC), as in step 5 of reaction sequence 33.
(5) Hydroxymethylbilane <=> Uroporphyrinogen III. Reaction R03165.
(6) Uroporphyrinogen III <=> Precorrin 2. 2 S-Adenosyl-L-methionine + Uroporphyrinogen III <=> 2 S-Adenosyl-L-homocysteine + Precorrin 2 (R03194, EC 2.1.1.107). Catalysed by uroporphyrin-III C-methyltransferase / precorrin-2 dehydrogenase / sirohydrochlorin ferrochelatase: cobA (WHH00_04220); uroporphyrin-III C-methyltransferase: cobA (WHH00_12570).
(7) Precorrin 2 <=> Sirohydrochlorin. Precorrin 2 + NAD+ <=> Sirohydrochlorin + NADH + H+ (R03947, EC 1.3.1.76). Catalysed by uroporphyrin-III C-methyltransferase / precorrin-2 dehydrogenase / sirohydrochlorin ferrochelatase: cobA.
(8) Sirohydrochlorin <=> Siroheme. Siroheme + 2 H+ <=> Fe2+ + Sirohydrochlorin (R02864, EC 4.99.1.4). Catalysed by uroporphyrin-III C-methyltransferase / precorrin-2 dehydrogenase / sirohydrochlorin ferrochelatase: cobA.

[Reaction sequence 36 (genes listed for only part of it)]
(1) Sulfur-carrier protein <=> Adenylyl-[sulfur-carrier protein]. Reaction R07459.
(2) Adenylyl-[sulfur-carrier protein] <=> Thiocarboxy-[sulfur-carrier protein]. Reaction R07461.
(3) New starting compound: L-Tyrosine <=> Iminoglycine. Reaction R10246.
(4) 1-Deoxy-D-xylulose 5-phosphate + Iminoglycine + Thiocarboxy-[sulfur-carrier protein] <=> 2-[(2R,5Z)-2-Carboxy-4-methylthiazol-5(2H)-ylidene]ethyl phosphate. 1-Deoxy-D-xylulose 5-phosphate + Iminoglycine + Thiocarboxy-[sulfur-carrier protein] <=> 2-[(2R,5Z)-2-Carboxy-4-methylthiazol-5(2H)-ylidene]ethyl phosphate + Sulfur-carrier protein + 2 H2O (R10247, EC 2.8.1.10). Catalysed by thiazole synthase: WHH00_05910.
(5) 2-[(2R,5Z)-2-Carboxy-4-methylthiazol-5(2H)-ylidene]ethyl phosphate <=> 2-(2-Carboxy-4-methylthiazol-5-yl)ethyl phosphate. Reaction R09977.
(6) New starting compound: Aminoimidazole ribotide <=> 4-Amino-2-methyl-5-(phosphooxymethyl)pyrimidine. Aminoimidazole ribotide + S-Adenosyl-L-methionine <=> 4-Amino-2-methyl-5-(phosphooxymethyl)pyrimidine + 5'-Deoxyadenosine + L-Methionine + Formate + CO (R03472, EC 4.1.99.17). Catalysed by phosphomethylpyrimidine synthase: thiC (WHH00_07325).
(7) 4-Amino-2-methyl-5-(phosphooxymethyl)pyrimidine <=> 4-Amino-5-hydroxymethyl-2-methylpyrimidine diphosphate. ATP + 4-Amino-2-methyl-5-(phosphooxymethyl)pyrimidine <=> ADP + 4-Amino-5-hydroxymethyl-2-methylpyrimidine diphosphate (R04509, EC 2.7.4.7). Catalysed by hydroxymethylpyrimidine/phosphomethylpyrimidine kinase: thiD (WHH00_07760).
(8) 4-Amino-5-hydroxymethyl-2-methylpyrimidine diphosphate + 2-(2-Carboxy-4-methylthiazol-5-yl)ethyl phosphate <=> Thiamin monophosphate. 4-Amino-5-hydroxymethyl-2-methylpyrimidine diphosphate + 2-(2-Carboxy-4-methylthiazol-5-yl)ethyl phosphate <=> Thiamin monophosphate + Diphosphate + CO2 (R10712, EC 2.5.1.3). Catalysed by thiamine-phosphate pyrophosphorylase: thiE (WHH00_05895).
(9) Thiamin monophosphate <=> Thiamin diphosphate. ATP + Thiamin monophosphate <=> ADP + Thiamin diphosphate (R00617, EC 2.7.4.16). Catalysed by thiamine-monophosphate kinase: thiL (WHH00_07215).

[Reaction sequence 37 (genes listed for only part of it)]
(1) Acetyl-CoA + Oxaloacetate <=> Citrate. Reaction R00351 (WHH00_05755), as in step 1 of reaction sequence 9.
(2) Citrate <=> cis-Aconitate. Reaction R01325 (WHH00_10770), as in step 2 of reaction sequence 9.
(3) cis-Aconitate <=> Isocitrate. Reaction R01900 (WHH00_10770), as in step 2 of reaction sequence 9.
(4) Isocitrate <=> Glyoxylate. Isocitrate <=> Succinate + Glyoxylate (R00479, EC 4.1.3.1). Catalysed by isocitrate/methylisocitrate lyase: aceA (WHH00_15650).
(5) Acetyl-CoA + Glyoxylate <=> (S)-Malate. (S)-Malate + CoA <=> Acetyl-CoA + H2O + Glyoxylate (R00472, EC 2.3.3.9). Catalysed by malate synthase: aceB (WHH00_02410), aceB (WHH00_15655).
(6) (S)-Malate <=> Oxaloacetate. Reaction R00342.

[Reaction sequence 38 (genes listed for only part of it)]
(1) Phenylacetic acid <=> Phenylacetyl-CoA. ATP + Phenylacetic acid + CoA <=> AMP + Diphosphate + Phenylacetyl-CoA (R02539, EC 6.2.1.30). Catalysed by phenylacetate-CoA ligase: paaK (WHH00_03300).
(2) Phenylacetyl-CoA <=> 2-(1,2-Epoxy-1,2-dihydrophenyl)acetyl-CoA. Phenylacetyl-CoA + Oxygen + NADPH + H+ <=> 2-(1,2-Epoxy-1,2-dihydrophenyl)acetyl-CoA + H2O + NADP+ (R09838, EC 1.14.13.149). Catalysed by ring-1,2-phenylacetyl-CoA epoxidase subunit PaaA: paaA (WHH00_03670); ring-1,2-phenylacetyl-CoA epoxidase subunit PaaB: paaB (WHH00_03675); ring-1,2-phenylacetyl-CoA epoxidase subunit PaaC: paaC (WHH00_03680); ring-1,2-phenylacetyl-CoA epoxidase subunit PaaD: paaD (WHH00_03685); ring-1,2-phenylacetyl-CoA epoxidase subunit PaaE: paaE (WHH00_03690).
(3) 2-(1,2-Epoxy-1,2-dihydrophenyl)acetyl-CoA <=> 2-Oxepin-2(3H)-ylideneacetyl-CoA. Reaction R09837.
(4) 2-Oxepin-2(3H)-ylideneacetyl-CoA <=> 3-Oxo-5,6-dehydrosuberyl-CoA semialdehyde. 2-Oxepin-2(3H)-ylideneacetyl-CoA + H2O <=> 3-Oxo-5,6-dehydrosuberyl-CoA semialdehyde (R09836, EC 3.3.2.12). Catalysed by oxepin-CoA hydrolase / 3-oxo-5,6-dehydrosuberyl-CoA semialdehyde dehydrogenase: paaZ (WHH00_03275).
(5) 3-Oxo-5,6-dehydrosuberyl-CoA semialdehyde <=> 3-Oxo-5,6-dehydrosuberyl-CoA. 3-Oxo-5,6-dehydrosuberyl-CoA semialdehyde + NADP+ + H2O <=> 3-Oxo-5,6-dehydrosuberyl-CoA + NADPH + H+ (R09820, EC 1.2.1.91). Catalysed by oxepin-CoA hydrolase / 3-oxo-5,6-dehydrosuberyl-CoA semialdehyde dehydrogenase: paaZ.
(6) 3-Oxo-5,6-dehydrosuberyl-CoA <=> 5-Carboxy-2-pentenoyl-CoA. Reaction R09839.
(7) 5-Carboxy-2-pentenoyl-CoA <=> (3S)-3-Hydroxyadipyl-CoA. 5-Carboxy-2-pentenoyl-CoA + H2O <=> (3S)-3-Hydroxyadipyl-CoA (R06942, EC 4.2.1.17). Catalysed by enoyl-CoA hydratase: WHH00_16050.
(8) (3S)-3-Hydroxyadipyl-CoA <=> 3-Oxoadipyl-CoA. Reaction R06941.
(9) 3-Oxoadipyl-CoA <=> Succinyl-CoA. Reaction R00829.

[Reaction sequence 39 (genes listed for only part of it)]
(1) L-Tryptophan <=> L-Formylkynurenine. L-Tryptophan + Oxygen <=> L-Formylkynurenine (R00678, EC 1.13.11.11). Catalysed by tryptophan 2,3-dioxygenase: kynA (WHH00_11770).
(2) L-Formylkynurenine <=> L-Kynurenine. Reaction R01959.
(3) L-Kynurenine <=> 3-Hydroxy-L-kynurenine. Reaction R01960.
(4) 3-Hydroxy-L-kynurenine <=> 3-Hydroxyanthranilate. 3-Hydroxy-L-kynurenine + H2O <=> 3-Hydroxyanthranilate + L-Alanine (R02668, EC 3.7.1.3). Catalysed by kynureninase: kynU (WHH00_11765).
(5) 3-Hydroxyanthranilate <=> 2-Amino-3-carboxymuconate semialdehyde. Reaction R02665.
(6) 2-Amino-3-carboxymuconate semialdehyde <=> Quinolinate. Quinolinate + H2O <=> 2-Amino-3-carboxymuconate semialdehyde (R04293). Non-enzymatic.
(7) Quinolinate <=> Nicotinate D-ribonucleotide. Nicotinate D-ribonucleotide + Diphosphate + CO2 <=> Quinolinate + 5-Phospho-alpha-D-ribose 1-diphosphate (R03348, EC 2.4.2.19). Catalysed by nicotinate-nucleotide pyrophosphorylase (carboxylating): nadC (WHH00_06980).
(8) Nicotinate D-ribonucleotide <=> Deamino-NAD+. ATP + Nicotinate D-ribonucleotide <=> Diphosphate + Deamino-NAD+ (R03005, EC 2.7.7.18). Catalysed by nicotinate-nucleotide adenylyltransferase: nadD (WHH00_07795).
(9) Deamino-NAD+ <=> NAD+. ATP + Deamino-NAD+ + Ammonia <=> AMP + Diphosphate + NAD+ (R00189, EC 6.3.1.5). Catalysed by NAD+ synthase: nadE (WHH00_15965).

[Reaction sequence 40 (genes listed for only part of it)]
(1) D-Glucose 1-phosphate <=> ADP-glucose. ATP + D-Glucose 1-phosphate <=> Diphosphate + ADP-glucose (R00948, EC 2.7.7.27). Catalysed by glucose-1-phosphate adenylyltransferase: glgC (WHH00_09345).
(2) ADP-glucose <=> Amylose. Reaction R02421.
(3) Amylose <=> Starch. Reaction R02110.
(4) Starch <=> Maltodextrin. Starch + n H2O <=> (n+1) Maltodextrin (R11261, EC 3.2.1.68). Catalysed by isoamylase: glgX (WHH00_05330).
(5) Maltodextrin <=> 1-alpha-D-[(1->4)-alpha-D-Glucosyl](n-1)-alpha-D-glucopyranoside (R01824, EC 5.4.99.15). Catalysed by (1->4)-alpha-D-glucan 1-alpha-D-glucosylmutase: treY (WHH00_05335).
(6) 1-alpha-D-[(1->4)-alpha-D-Glucosyl](n-1)-alpha-D-glucopyranoside <=> alpha,alpha-Trehalose. 1-alpha-D-[(1->4)-alpha-D-Glucosyl](n-1)-alpha-D-glucopyranoside + H2O <=> alpha,alpha-Trehalose + Maltodextrin (R11256, EC 3.2.1.141). Catalysed by maltooligosyltrehalose trehalohydrolase: treZ (WHH00_05340).

[Reaction sequence 41 (genes listed for only part of it)]
(1) Ammonia <=> L-Glutamine. ATP + L-Glutamate + Ammonia <=> ADP + Orthophosphate + L-Glutamine (R00253, EC 6.3.1.2). Catalysed by glutamine synthetase: glnT (WHH00_00650), glnT (WHH00_01815), glnA (WHH00_10975), glnA (WHH00_10990).
(2) L-Glutamine <=> Carbamoyl phosphate. 2 ATP + L-Glutamine + HCO3- + H2O <=> 2 ADP + Orthophosphate + L-Glutamate + Carbamoyl phosphate (R00575, EC 6.3.5.5). Catalysed by carbamoyl-phosphate synthase large subunit: carB (WHH00_08740); carbamoyl-phosphate synthase small subunit: carA (WHH00_08735).
(3) Carbamoyl phosphate <=> L-Citrulline. Carbamoyl phosphate + L-Ornithine <=> Orthophosphate + L-Citrulline (R01398, EC 2.1.3.3). Catalysed by ornithine carbamoyltransferase: argF (WHH00_11465).
(4) L-Citrulline <=> N-(L-Arginino)succinate. Reaction R01954.
(5) N-(L-Arginino)succinate <=> L-Arginine. N-(L-Arginino)succinate <=> Fumarate + L-Arginine (R01086, EC 4.3.2.1). Catalysed by argininosuccinate lyase: argH (WHH00_11450).
(6) L-Arginine <=> CO2 + Ammonia. Reaction R13308.

[Reaction sequence 42]
(1) Dimethylallyl diphosphate + Isopentenyl diphosphate <=> Geranyl diphosphate. Dimethylallyl diphosphate + Isopentenyl diphosphate <=> Diphosphate + Geranyl diphosphate (R01658, EC 2.5.1.1). Catalysed by geranylgeranyl diphosphate synthase, type I: WHH00_11155.
(2) Geranyl diphosphate + Isopentenyl diphosphate <=> trans,trans-Farnesyl diphosphate. Geranyl diphosphate + Isopentenyl diphosphate <=> Diphosphate + trans,trans-Farnesyl diphosphate (R02003, EC 2.5.1.10). Catalysed by geranylgeranyl diphosphate synthase, type I: WHH00_11155.
(3) trans,trans-Farnesyl diphosphate + Isopentenyl diphosphate <=> Geranylgeranyl diphosphate. trans,trans-Farnesyl diphosphate + Isopentenyl diphosphate <=> Diphosphate + Geranylgeranyl diphosphate (R02061, EC 2.5.1.29). Catalysed by geranylgeranyl diphosphate synthase, type I: WHH00_11155.

[Reaction sequence 43 (genes listed for only part of it)]
(1) IMP <=> Xanthosine 5'-phosphate. IMP + NAD+ + H2O <=> Xanthosine 5'-phosphate + NADH + H+ (R01130, EC 1.1.1.205). Catalysed by IMP dehydrogenase: WHH00_05500.
(2) Xanthosine 5'-phosphate <=> GMP. Reaction R01230 or R01231.
(3) GMP <=> GDP. ATP + GMP <=> ADP + GDP (R00332, EC 2.7.4.8). Catalysed by guanylate kinase: gmk (WHH00_08755).
(4) GDP <=> GTP. ATP + GDP <=> ADP + GTP (R00330, EC 2.7.4.6). Catalysed by nucleoside-diphosphate kinase: ndk.

[Reaction sequence 44 (genes listed for only part of it)]
(1) UMP <=> UDP. ATP + UMP <=> ADP + UDP (R00158, EC 2.7.4.22). Catalysed by uridylate kinase: pyrH (WHH00_12050).
(2) UDP <=> UTP. ATP + UDP <=> ADP + UTP (R00156, EC 2.7.4.6). Catalysed by nucleoside-diphosphate kinase: ndk.
(3) UTP <=> CTP. Reaction R00571 or R00573.
(4) CTP <=> CDP. ATP + CDP <=> ADP + CTP (R00570, EC 2.7.4.6). Catalysed by nucleoside-diphosphate kinase: ndk.

[Reaction sequence 45 (genes listed for only part of it)]
(1) L-Aspartate <=> 4-Phospho-L-aspartate. Reaction R00480.
(2) 4-Phospho-L-aspartate <=> L-Aspartate 4-semialdehyde. Reaction R02291 (asd), as in step 2 of reaction sequence 6.
(3) L-Aspartate 4-semialdehyde <=> L-Homoserine. Reaction R01773 or R01775.
(4) L-Homoserine <=> O-Phospho-L-homoserine. ATP + L-Homoserine <=> ADP + O-Phospho-L-homoserine (R01771, EC 2.7.1.39). Catalysed by homoserine kinase: thrB (WHH00_06680); homoserine kinase type II: WHH00_01455.
(5) O-Phospho-L-homoserine <=> L-Threonine. O-Phospho-L-homoserine + H2O <=> L-Threonine + Orthophosphate (R01466, EC 4.2.3.1). Catalysed by threonine synthase: thrC (WHH00_06675).

[Reaction sequence 46 (genes listed for only part of it)]
(1) Pyruvate <=> (R)-2-Methylmalate. Reaction R07399.
(2) (R)-2-Methylmalate <=> 2-Methylmaleate. (R)-2-Methylmalate <=> 2-Methylmaleate + H2O (R03896, EC 4.2.1.35). Catalysed by 3-isopropylmalate/(R)-2-methylmalate dehydratase large subunit: leuC; 3-isopropylmalate/(R)-2-methylmalate dehydratase small subunit: leuD.
(3) 2-Methylmaleate <=> D-erythro-3-Methylmalate. 2-Methylmaleate + H2O <=> D-erythro-3-Methylmalate (R03898, EC 4.2.1.35). Catalysed by 3-isopropylmalate/(R)-2-methylmalate dehydratase large subunit: leuC; 3-isopropylmalate/(R)-2-methylmalate dehydratase small subunit: leuD.
(4) D-erythro-3-Methylmalate <=> 2-Oxobutanoate. 2-Oxobutanoate + CO2 + NADH + H+ <=> D-erythro-3-Methylmalate + NAD+ (R00994, EC 1.1.1.85). Catalysed by 3-isopropylmalate dehydrogenase: WHH00_07115.

[Reaction sequence 47 (genes listed for only part of it)]
(1) 5-(2-Hydroxyethyl)-4-methylthiazole <=> 4-Methyl-5-(2-phosphooxyethyl)thiazole. Reaction R04448.
(2) New starting compound: 4-Amino-5-hydroxymethyl-2-methylpyrimidine <=> 4-Amino-2-methyl-5-(phosphooxymethyl)pyrimidine. ATP + 4-Amino-5-hydroxymethyl-2-methylpyrimidine <=> ADP + 4-Amino-2-methyl-5-(phosphooxymethyl)pyrimidine (R03471, EC 2.7.1.49). Catalysed by hydroxymethylpyrimidine/phosphomethylpyrimidine kinase: thiD.
(3) 4-Amino-2-methyl-5-(phosphooxymethyl)pyrimidine <=> 4-Amino-5-hydroxymethyl-2-methylpyrimidine diphosphate. Reaction R04509 (thiD), as in step 7 of reaction sequence 36.
(4) 4-Amino-5-hydroxymethyl-2-methylpyrimidine diphosphate + 4-Methyl-5-(2-phosphooxyethyl)thiazole <=> Thiamin monophosphate. 4-Amino-5-hydroxymethyl-2-methylpyrimidine diphosphate + 4-Methyl-5-(2-phosphooxyethyl)thiazole <=> Diphosphate + Thiamin monophosphate (R03223, EC 2.5.1.3). Catalysed by thiamine-phosphate pyrophosphorylase: thiE.

[Reaction sequence 48 (genes listed for only part of it)]
(1) L-Methionine <=> S-Adenosyl-L-methionine. Orthophosphate + Diphosphate + S-Adenosyl-L-methionine <=> ATP + L-Methionine + H2O (R00177, EC 2.5.1.6). Catalysed by S-adenosylmethionine synthetase: metK (WHH00_08770).
(2) S-Adenosyl-L-methionine <=> S-Adenosyl-L-homocysteine. Reaction R04858.
(3) S-Adenosyl-L-homocysteine <=> L-Homocysteine. S-Adenosyl-L-homocysteine + H2O <=> Adenosine + L-Homocysteine (R00192, EC 3.13.2.1). Catalysed by adenosylhomocysteinase: ahcY (WHH00_12805).
(4) L-Serine + L-Homocysteine <=> L-Cystathionine. Reaction R01290.

[Reaction sequence 49 (genes listed for only part of it)]
(1) Catechol <=> cis,cis-Muconate. Catechol + Oxygen <=> cis,cis-Muconate (R00817, EC 1.13.11.1). Catalysed by catechol 1,2-dioxygenase: catA (WHH00_10135).
(2) cis,cis-Muconate <=> (S)-5-Oxo-2,5-dihydrofuran-2-acetate. Reaction R06989.
(3) (S)-5-Oxo-2,5-dihydrofuran-2-acetate <=> 2-Oxo-2,3-dihydrofuran-5-acetate (R06990, EC 5.3.3.4). Catalysed by muconolactone D-isomerase: catC (WHH00_10105).
(4) 2-Oxo-2,3-dihydrofuran-5-acetate <=> 3-Oxoadipate. Reaction R02991.

[Reaction sequence 50 (genes listed for only part of it)]
(1) 6-Sulfo-beta-D-quinovose <=> 6-Deoxy-6-sulfo-D-fructose. Reaction R10765.
(2) 6-Deoxy-6-sulfo-D-fructose <=> 6-Deoxy-6-sulfo-D-fructose 1-phosphate. ATP + 6-Deoxy-6-sulfo-D-fructose <=> ADP + 6-Deoxy-6-sulfo-D-fructose 1-phosphate (R10970, EC 2.7.1.184). Catalysed by sulfofructose kinase: WHH00_14245.
(3) 6-Deoxy-6-sulfo-D-fructose 1-phosphate <=> (2S)-3-Sulfolactaldehyde. 6-Deoxy-6-sulfo-D-fructose 1-phosphate <=> Glycerone phosphate + (2S)-3-Sulfolactaldehyde (R10760, EC 4.1.2.57). Catalysed by sulfofructosephosphate aldolase: WHH00_14250.
(4) (2S)-3-Sulfolactaldehyde <=> (2S)-2,3-Dihydroxypropane-1-sulfonate. Reaction R10719.

[Further reactions]
* Acetyl-[acyl-carrier protein] + Malonyl-[acyl-carrier protein] <=> Acetoacetyl-[acp]. Acetyl-[acyl-carrier protein] + Malonyl-[acyl-carrier protein] <=> Acetoacetyl-[acp] + CO2 + Acyl-carrier protein (R04355, EC 2.3.1.179). Catalysed by 3-oxoacyl-[acyl-carrier-protein] synthase II: WHH00_07415.

The pathway described above: Metabolic pathways - Pseudarthrobacter quantipunctorum
KEGG pathway pqa01100
